Pathway: Metabolic pathways - Phormidium yuhuli (part 4 of 6)
KEGG pathway pyh01100
Organism: Phormidium yuhuli (Prokaryotes > Bacteria > Cyanobacteriota > Phormidium)
Genes are placed on KEGG's reference pathway by orthology. The organism may not use every step.
Only part of this genome's gene assignments is listed here.

## Shikimate pathway, phosphoenolpyruvate + erythrose-4P => chorismate (module M00022, partly present)
1) Phosphoenolpyruvate + D-Erythrose 4-phosphate <=> 2-Dehydro-3-deoxy-D-arabino-heptonate 7-phosphate. Phosphoenolpyruvate + D-Erythrose 4-phosphate + H2O <=> 2-Dehydro-3-deoxy-D-arabino-heptonate 7-phosphate + Orthophosphate (R01826, EC 2.5.1.54). Catalysed by 3-deoxy-7-phosphoheptulonate synthase: NEA10_06735; 3-deoxy-7-phosphoheptulonate synthase: aroF (NEA10_17105).
2) 2-Dehydro-3-deoxy-D-arabino-heptonate 7-phosphate <=> 3-Dehydroquinate. 2-Dehydro-3-deoxy-D-arabino-heptonate 7-phosphate <=> 3-Dehydroquinate + Orthophosphate (R03083, EC 4.2.3.4). Catalysed by 3-dehydroquinate synthase: aroB (NEA10_00600).
3) 3-Dehydroquinate <=> 3-Dehydroshikimate. 3-Dehydroquinate <=> 3-Dehydroshikimate + H2O (R03084, EC 4.2.1.10). Catalysed by 3-dehydroquinate dehydratase II: aroQ (NEA10_09930).
4) 3-Dehydroshikimate <=> Shikimate. Reaction R02413.
5) Shikimate <=> Shikimate 3-phosphate. ATP + Shikimate <=> ADP + Shikimate 3-phosphate (R02412, EC 2.7.1.71). Catalysed by shikimate kinase: NEA10_16430.
6) Shikimate 3-phosphate <=> 5-O-(1-Carboxyvinyl)-3-phosphoshikimate. Phosphoenolpyruvate + Shikimate 3-phosphate <=> Orthophosphate + 5-O-(1-Carboxyvinyl)-3-phosphoshikimate (R03460, EC 2.5.1.19). Catalysed by 3-phosphoshikimate 1-carboxyvinyltransferase: aroA (NEA10_09875).
7) 5-O-(1-Carboxyvinyl)-3-phosphoshikimate <=> Chorismate. 5-O-(1-Carboxyvinyl)-3-phosphoshikimate <=> Chorismate + Orthophosphate (R01714, EC 4.2.3.5). Catalysed by chorismate synthase: aroC (NEA10_01480).

## Thiamine biosynthesis, prokaryotes, AIR (+ DXP/tyrosine) => TMP/TPP (module M00127, partly present)
1) Sulfur-carrier protein <=> Adenylyl-[sulfur-carrier protein]. Reaction R07459.
2) Adenylyl-[sulfur-carrier protein] <=> Thiocarboxy-[sulfur-carrier protein]. Reaction R07461.
3) New starting compound: L-Tyrosine <=> Iminoglycine. Reaction R10246.
4) 1-Deoxy-D-xylulose 5-phosphate + Iminoglycine + Thiocarboxy-[sulfur-carrier protein] <=> 2-[(2R,5Z)-2-Carboxy-4-methylthiazol-5(2H)-ylidene]ethyl phosphate. 1-Deoxy-D-xylulose 5-phosphate + Iminoglycine + Thiocarboxy-[sulfur-carrier protein] <=> 2-[(2R,5Z)-2-Carboxy-4-methylthiazol-5(2H)-ylidene]ethyl phosphate + Sulfur-carrier protein + 2 H2O (R10247, EC 2.8.1.10). Catalysed by thiazole synthase: NEA10_05875.
5) 2-[(2R,5Z)-2-Carboxy-4-methylthiazol-5(2H)-ylidene]ethyl phosphate <=> 2-(2-Carboxy-4-methylthiazol-5-yl)ethyl phosphate. Reaction R09977.
6) New starting compound: Aminoimidazole ribotide <=> 4-Amino-2-methyl-5-(phosphooxymethyl)pyrimidine. Aminoimidazole ribotide + S-Adenosyl-L-methionine <=> 4-Amino-2-methyl-5-(phosphooxymethyl)pyrimidine + 5'-Deoxyadenosine + L-Methionine + Formate + CO (R03472, EC 4.1.99.17). Catalysed by phosphomethylpyrimidine synthase: thiC (NEA10_19005).
7) 4-Amino-2-methyl-5-(phosphooxymethyl)pyrimidine <=> 4-Amino-5-hydroxymethyl-2-methylpyrimidine diphosphate. ATP + 4-Amino-2-methyl-5-(phosphooxymethyl)pyrimidine <=> ADP + 4-Amino-5-hydroxymethyl-2-methylpyrimidine diphosphate (R04509, EC 2.7.4.7). Catalysed by hydroxymethylpyrimidine/phosphomethylpyrimidine kinase: thiD (NEA10_06130).
8) 4-Amino-5-hydroxymethyl-2-methylpyrimidine diphosphate + 2-(2-Carboxy-4-methylthiazol-5-yl)ethyl phosphate <=> Thiamin monophosphate. 4-Amino-5-hydroxymethyl-2-methylpyrimidine diphosphate + 2-(2-Carboxy-4-methylthiazol-5-yl)ethyl phosphate <=> Thiamin monophosphate + Diphosphate + CO2 (R10712, EC 2.5.1.3). Catalysed by thiamine-phosphate pyrophosphorylase: NEA10_09265.
9) Thiamin monophosphate <=> Thiamin diphosphate. ATP + Thiamin monophosphate <=> ADP + Thiamin diphosphate (R00617, EC 2.7.4.16). Catalysed by thiamine-monophosphate kinase: thiL (NEA10_14430).

## Pyrimidine deoxyribonucleotide biosynthesis, UDP => dTTP (module M00938, partly present)
1) UDP <=> dUDP. Reaction R02018 (NEA10_15235), as in step 7 of module M00053.
2) dUDP <=> dUTP. Reaction R02331 (ndk), as in step 8 of module M00053.
3) dUTP <=> dUMP. Reaction R02100.
4) dUMP <=> dTMP. dUMP + 5,10-Methylenetetrahydrofolate <=> Dihydrofolate + dTMP (R02101, EC 2.1.1.45). Catalysed by thymidylate synthase: NEA10_12560.
5) dTMP <=> dTDP. ATP + dTMP <=> ADP + dTDP (R02094, EC 2.7.4.9). Catalysed by dTMP kinase: tmk (NEA10_17735).
6) dTDP <=> dTTP. ATP + dTDP <=> ADP + dTTP (R02093, EC 2.7.4.6). Catalysed by nucleoside-diphosphate kinase: ndk.

## Methylcitrate cycle (module M00982, partly present)
1) Oxaloacetate + Propanoyl-CoA <=> 2-Methylcitrate. 2-Methylcitrate + CoA <=> Propanoyl-CoA + Oxaloacetate + H2O (R00931, EC 2.3.3.5). Catalysed by 2-methylcitrate synthase: NEA10_12305.
2) 2-Methylcitrate <=> 2-Methyl-trans-aconitate. Reaction R11263.
3) 2-Methyl-trans-aconitate <=> (Z)-But-2-ene-1,2,3-tricarboxylate. Reaction R11264.
4) (Z)-But-2-ene-1,2,3-tricarboxylate <=> (2S,3R)-3-Hydroxybutane-1,2,3-tricarboxylate. (2S,3R)-3-Hydroxybutane-1,2,3-tricarboxylate <=> (Z)-But-2-ene-1,2,3-tricarboxylate + H2O (R04425, EC 4.2.1.99). Catalysed by aconitate hydratase 2 / 2-methylisocitrate dehydratase: acnB.
5) (2S,3R)-3-Hydroxybutane-1,2,3-tricarboxylate <=> Succinate. Reaction R00409.
6) Succinate <=> Fumarate. Reaction R02164 (NEA10_04485, NEA10_05570), as in step 8 of module M00009.
7) Fumarate <=> (S)-Malate. Reaction R01082 (NEA10_02255), as in step 9 of module M00009.
8) (S)-Malate <=> Oxaloacetate. Reaction R00342 (mdh), as in step 2 of module M00168.

## Adenine ribonucleotide degradation, AMP => Urate (module M00958, partly present)
1) AMP <=> IMP. Reaction R00181.
2) IMP <=> Inosine. IMP + H2O <=> Inosine + Orthophosphate (R01126, EC 3.1.3.5). Catalysed by 5'/3'-nucleotidase: surE (NEA10_03635), surE (NEA10_14685).
3) From the substrate of step 1: AMP <=> Adenosine. AMP + H2O <=> Adenosine + Orthophosphate (R00183, EC 3.1.3.5). Catalysed by 5'/3'-nucleotidase: surE.
4) Adenosine <=> Inosine. Adenosine + H2O <=> Inosine + Ammonia (R01560, EC 3.5.4.4). Catalysed by purine-nucleoside/S-methyl-5'-thioadenosine phosphorylase / adenosine deaminase: pgeF (NEA10_01800).
5) Inosine <=> Hypoxanthine. Inosine + Orthophosphate <=> Hypoxanthine + alpha-D-Ribose 1-phosphate (R01863, EC 2.4.2.1). Catalysed by purine-nucleoside/S-methyl-5'-thioadenosine phosphorylase / adenosine deaminase: pgeF.
6) Hypoxanthine <=> Xanthine. Reaction R01768 or R01769.
7) Xanthine <=> Urate. Reaction R02103 or R02107.

## Phenylalanine biosynthesis, chorismate => phenylpyruvate => phenylalanine (module M00024, partly present)
1) Chorismate <=> Prephenate (R01715, EC 5.4.99.5). Catalysed by chorismate mutase: aroH (NEA10_16095).
2) Prephenate <=> Phenylpyruvate. Prephenate <=> Phenylpyruvate + H2O + CO2 (R01373, EC 4.2.1.51). Catalysed by prephenate dehydratase: pheA (NEA10_17335).
3) Phenylpyruvate <=> L-Phenylalanine. L-Phenylalanine + 2-Oxoglutarate <=> Phenylpyruvate + L-Glutamate (R00694, EC 2.6.1.1, 2.6.1.9). Catalysed by aspartate aminotransferase: NEA10_07520; histidinol-phosphate aminotransferase: hisC.

## Tyrosine biosynthesis, chorismate => HPP => tyrosine (module M00025, partly present)
1) Chorismate <=> Prephenate. Reaction R01715 (aroH), as in step 1 of module M00024.
2) Prephenate <=> 3-(4-Hydroxyphenyl)pyruvate. Prephenate + NAD+ <=> 3-(4-Hydroxyphenyl)pyruvate + CO2 + NADH + H+ (R01728, EC 1.3.1.12). Catalysed by prephenate dehydrogenase: tyrA (NEA10_08715).
3) 3-(4-Hydroxyphenyl)pyruvate <=> L-Tyrosine. L-Tyrosine + 2-Oxoglutarate <=> 3-(4-Hydroxyphenyl)pyruvate + L-Glutamate (R00734, EC 2.6.1.1, 2.6.1.9). Catalysed by aspartate aminotransferase: NEA10_07520; histidinol-phosphate aminotransferase: hisC.

## Methionine degradation (module M00035, partly present)
1) L-Methionine <=> S-Adenosyl-L-methionine. Orthophosphate + Diphosphate + S-Adenosyl-L-methionine <=> ATP + L-Methionine + H2O (R00177, EC 2.5.1.6). Catalysed by S-adenosylmethionine synthetase: metK (NEA10_15335).
2) S-Adenosyl-L-methionine <=> S-Adenosyl-L-homocysteine. S-Adenosyl-L-methionine + DNA cytosine <=> S-Adenosyl-L-homocysteine + 5-Methylcytosine in DNA (R04858, EC 2.1.1.37). Catalysed by DNA (cytosine-5)-methyltransferase 1: NEA10_02005, NEA10_04115, NEA10_08280.
3) S-Adenosyl-L-homocysteine <=> L-Homocysteine. S-Adenosyl-L-homocysteine + H2O <=> Adenosine + L-Homocysteine (R00192, EC 3.13.2.1). Catalysed by adenosylhomocysteinase: ahcY (NEA10_05605).
4) L-Serine + L-Homocysteine <=> L-Cystathionine. Reaction R01290.

## Polyamine biosynthesis, arginine => agmatine => putrescine => spermidine (module M00133, partly present)
1) L-Arginine <=> Agmatine. L-Arginine <=> Agmatine + CO2 (R00566, EC 4.1.1.19). Catalysed by arginine decarboxylase: speA (NEA10_16420).
2) Agmatine <=> Putrescine. Reaction R01157.
3) New starting compound: S-Adenosyl-L-methionine <=> S-Adenosylmethioninamine. S-Adenosyl-L-methionine + H+ <=> S-Adenosylmethioninamine + CO2 (R00178, EC 4.1.1.50). Catalysed by S-adenosylmethionine decarboxylase: speD (NEA10_16795).
4) S-Adenosylmethioninamine + Putrescine <=> Spermidine. S-Adenosylmethioninamine + Putrescine <=> 5'-Methylthioadenosine + Spermidine (R01920, EC 2.5.1.16). Catalysed by spermidine synthase: speE (NEA10_00475), NEA10_18220.

## C1-unit interconversion, prokaryotes (module M00140, partly present)
1) Tetrahydrofolate <=> 5,10-Methylenetetrahydrofolate. 5,10-Methylenetetrahydrofolate + Glycine + H2O <=> Tetrahydrofolate + L-Serine (R00945, EC 2.1.2.1). Catalysed by glycine hydroxymethyltransferase: NEA10_10415.
2) 5,10-Methylenetetrahydrofolate <=> 5,10-Methenyltetrahydrofolate. 5,10-Methylenetetrahydrofolate + NADP+ <=> 5,10-Methenyltetrahydrofolate + NADPH (R01220, EC 1.5.1.5). Catalysed by methylenetetrahydrofolate dehydrogenase (NADP+) / methenyltetrahydrofolate cyclohydrolase: folD (NEA10_00855).
3) 5,10-Methenyltetrahydrofolate <=> 10-Formyltetrahydrofolate. 5,10-Methenyltetrahydrofolate + H2O <=> 10-Formyltetrahydrofolate + H+ (R01655, EC 3.5.4.9). Catalysed by methylenetetrahydrofolate dehydrogenase (NADP+) / methenyltetrahydrofolate cyclohydrolase: folD.
4) 10-Formyltetrahydrofolate <=> Tetrahydrofolate. Reaction R00943.

## Isoleucine biosynthesis, pyruvate => 2-oxobutanoate (module M00535, partly present)
1) Pyruvate <=> (R)-2-Methylmalate. Reaction R07399.
2) (R)-2-Methylmalate <=> 2-Methylmaleate. (R)-2-Methylmalate <=> 2-Methylmaleate + H2O (R03896, EC 4.2.1.35). Catalysed by 3-isopropylmalate/(R)-2-methylmalate dehydratase large subunit: leuC; 3-isopropylmalate/(R)-2-methylmalate dehydratase small subunit: leuD.
3) 2-Methylmaleate <=> D-erythro-3-Methylmalate. 2-Methylmaleate + H2O <=> D-erythro-3-Methylmalate (R03898, EC 4.2.1.35). Catalysed by 3-isopropylmalate/(R)-2-methylmalate dehydratase large subunit: leuC; 3-isopropylmalate/(R)-2-methylmalate dehydratase small subunit: leuD.
4) D-erythro-3-Methylmalate <=> 2-Oxobutanoate. 2-Oxobutanoate + CO2 + NADH + H+ <=> D-erythro-3-Methylmalate + NAD+ (R00994, EC 1.1.1.85). Catalysed by 3-isopropylmalate dehydrogenase: leuB.

## Thiamine salvage pathway, HMP/HET => TMP (module M00899, partly present)
1) 5-(2-Hydroxyethyl)-4-methylthiazole <=> 4-Methyl-5-(2-phosphooxyethyl)thiazole. Reaction R04448.
2) New starting compound: 4-Amino-5-hydroxymethyl-2-methylpyrimidine <=> 4-Amino-2-methyl-5-(phosphooxymethyl)pyrimidine. ATP + 4-Amino-5-hydroxymethyl-2-methylpyrimidine <=> ADP + 4-Amino-2-methyl-5-(phosphooxymethyl)pyrimidine (R03471, EC 2.7.1.49). Catalysed by hydroxymethylpyrimidine/phosphomethylpyrimidine kinase: thiD.
3) 4-Amino-2-methyl-5-(phosphooxymethyl)pyrimidine <=> 4-Amino-5-hydroxymethyl-2-methylpyrimidine diphosphate. Reaction R04509 (thiD), as in step 7 of module M00127.
4) 4-Amino-5-hydroxymethyl-2-methylpyrimidine diphosphate + 4-Methyl-5-(2-phosphooxyethyl)thiazole <=> Thiamin monophosphate. 4-Amino-5-hydroxymethyl-2-methylpyrimidine diphosphate + 4-Methyl-5-(2-phosphooxyethyl)thiazole <=> Diphosphate + Thiamin monophosphate (R03223, EC 2.5.1.3). Catalysed by thiamine-phosphate pyrophosphorylase: NEA10_09265.

## Acylglycerol degradation (module M00098, partly present)
1) Triacylglycerol <=> 1,2-Diacyl-sn-glycerol. Triacylglycerol + H2O <=> 1,2-Diacyl-sn-glycerol + Fatty acid (R02250, EC 3.1.1.3). Catalysed by triacylglycerol lipase: NEA10_05525.
2) 1,2-Diacyl-sn-glycerol <=> 1-Acylglycerol. 1,2-Diacyl-sn-glycerol + H2O <=> 1-Acylglycerol + Fatty acid (R02687, EC 3.1.1.3). Catalysed by triacylglycerol lipase: NEA10_05525.
3) 1-Acylglycerol <=> Glycerol. Reaction R01351.

## Galactose degradation, Leloir pathway, galactose => alpha-D-glucose-1P (module M00632, partly present)
1) D-Galactose <=> alpha-D-Galactose. Reaction R10619.
2) alpha-D-Galactose <=> alpha-D-Galactose 1-phosphate. Reaction R01092.
3) alpha-D-Galactose 1-phosphate + UDP-glucose <=> UDP-alpha-D-galactose + D-Glucose 1-phosphate. UDP-glucose + alpha-D-Galactose 1-phosphate <=> D-Glucose 1-phosphate + UDP-alpha-D-galactose (R00955, EC 2.7.7.12). Catalysed by UDPglucose--hexose-1-phosphate uridylyltransferase: galT (NEA10_06230).
4) UDP-alpha-D-galactose <=> UDP-glucose. UDP-glucose <=> UDP-alpha-D-galactose (R00291, EC 5.1.3.2). Catalysed by UDP-glucose 4-epimerase: galE (NEA10_20130).

## Glycogen degradation, glycogen => glucose-6P (module M00855, partly present)
1) Starch <=> D-Glucose 1-phosphate. Starch + Orthophosphate <=> Amylose + D-Glucose 1-phosphate (R02111, EC 2.4.1.1). Catalysed by glycogen phosphorylase: NEA10_14755; 4-alpha-glucanotransferase: malQ (NEA10_00595).
2) D-Glucose 1-phosphate <=> D-Glucose 6-phosphate (R08639, EC 5.4.2.2). Catalysed by phosphoglucomutase: NEA10_05925.

## Guanine ribonucleotide degradation, GMP => Urate (module M00959, partly present)
1) GMP <=> Guanosine. GMP + H2O <=> Guanosine + Orthophosphate (R01227, EC 3.1.3.5). Catalysed by 5'/3'-nucleotidase: surE.
2) Guanosine <=> Guanine. Guanosine + Orthophosphate <=> Guanine + alpha-D-Ribose 1-phosphate (R02147, EC 2.4.2.1). Catalysed by purine-nucleoside/S-methyl-5'-thioadenosine phosphorylase / adenosine deaminase: pgeF.
3) Guanine <=> Xanthine. Reaction R01676.
4) Xanthine <=> Urate. Reaction R02103 or R02107.

## UDP-Xyl/L-Ara biosynthesis, UDP-Glc => UDP-Xyl => UDP-L-Ala (module M00997, partly present)
1) UDP-glucose <=> UDP-glucuronate. UDP-glucose + H2O + 2 NAD+ <=> UDP-glucuronate + 2 NADH + 2 H+ (R00286, EC 1.1.1.22). Catalysed by UDPglucose 6-dehydrogenase: NEA10_12705.
2) UDP-glucuronate <=> UDP-D-xylose. UDP-glucuronate <=> UDP-D-xylose + CO2 (R01384, EC 4.1.1.35). Catalysed by UDP-glucuronate decarboxylase: NEA10_12700.
3) UDP-D-xylose <=> UDP-L-arabinose. Reaction R01473.

## Further reactions
trans,trans-Farnesyl diphosphate <=> Presqualene diphosphate. 2 trans,trans-Farnesyl diphosphate <=> Diphosphate + Presqualene diphosphate (R00702, EC 2.5.1.21). Catalysed by farnesyl-diphosphate farnesyltransferase: NEA10_17180.
Presqualene diphosphate <=> Squalene. Presqualene diphosphate + NADPH + H+ <=> Diphosphate + Squalene + NADP+ (R02872, EC 2.5.1.21). Catalysed by farnesyl-diphosphate farnesyltransferase: NEA10_17180.
Acetaldehyde <=> Acetyl-CoA. Acetaldehyde + CoA + NAD+ <=> Acetyl-CoA + NADH + H+ (R00228, EC 1.2.1.10). Catalysed by acetaldehyde dehydrogenase / alcohol dehydrogenase: adhE (NEA10_14345).
Pyruvate <=> Phosphoenolpyruvate. ATP + Pyruvate + H2O <=> AMP + Phosphoenolpyruvate + Orthophosphate (R00199, EC 2.7.9.2). Catalysed by pyruvate, water dikinase: NEA10_12310, ppsA (NEA10_14645).
2-Oxoglutarate + Acetyl-CoA <=> (R)-2-Hydroxybutane-1,2,4-tricarboxylate. Acetyl-CoA + H2O + 2-Oxoglutarate <=> (R)-2-Hydroxybutane-1,2,4-tricarboxylate + CoA (R00271, EC 2.3.3.14). Catalysed by homocitrate synthase NifV: nifV (NEA10_16890).
2-Oxoglutarate <=> L-Glutamate. L-Glutamate + NADP+ + H2O <=> 2-Oxoglutarate + Ammonia + NADPH + H+ (R00248, EC 1.4.1.4). Catalysed by glutamate dehydrogenase (NADP+): NEA10_10050.
5'-Methylthioadenosine <=> S-Methyl-5-thio-D-ribose 1-phosphate. 5'-Methylthioadenosine + Orthophosphate <=> Adenine + S-Methyl-5-thio-D-ribose 1-phosphate (R01402, EC 2.4.2.28). Catalysed by 5'-methylthioadenosine phosphorylase: NEA10_15120; purine-nucleoside/S-methyl-5'-thioadenosine phosphorylase / adenosine deaminase: pgeF.
S-Methyl-5-thio-D-ribose 1-phosphate <=> S-Methyl-5-thio-D-ribulose 1-phosphate (R04420, EC 5.3.1.23). Catalysed by methylthioribose-1-phosphate isomerase: mtnA (NEA10_02685).
2-Hydroxy-3-keto-5-methylthiopentenyl-1-phosphate <=> 1,2-Dihydroxy-5-(methylthio)pent-1-en-3-one. 2-Hydroxy-3-keto-5-methylthiopentenyl-1-phosphate + H2O <=> 1,2-Dihydroxy-5-(methylthio)pent-1-en-3-one + Orthophosphate (R07394, EC 3.1.3.87). Catalysed by 2-hydroxy-3-keto-5-methylthiopentenyl-1-phosphate phosphatase: NEA10_20235.
trans-Anhydromevalonate 5-phosphate <=> Isopentenyl phosphate. trans-Anhydromevalonate 5-phosphate <=> Isopentenyl phosphate + CO2 (R12895, EC 4.1.1.126). Catalysed by flavin prenyltransferase: NEA10_07605.
Dolichyl phosphate D-mannose + [Protein]-L-serine <=> (Man)1 (Ser/Thr)1. Dolichyl phosphate D-mannose + [Protein]-L-serine <=> Dolichyl phosphate + G13027 (R07620, EC 2.4.1.109). Catalysed by dolichyl-phosphate-mannose-protein mannosyltransferase: NEA10_00630.
5-Oxopentanoate <=> Glutarate. 5-Oxopentanoate + NAD+ + H2O <=> Glutarate + NADH + H+ (R02401, EC 1.2.1.20). Catalysed by succinate-semialdehyde dehydrogenase / glutarate-semialdehyde dehydrogenase: NEA10_02595.
UDP-N-acetyl-alpha-D-glucosamine <=> UDP-3-O-(3-hydroxytetradecanoyl)-N-acetylglucosamine. (3R)-3-Hydroxytetradecanoyl-[acyl-carrier protein] + UDP-N-acetyl-alpha-D-glucosamine <=> Acyl-carrier protein + UDP-3-O-(3-hydroxytetradecanoyl)-N-acetylglucosamine (R04567, EC 2.3.1.129). Catalysed by UDP-N-acetylglucosamine acyltransferase: lpxA (NEA10_14360).
UDP-3-O-(3-hydroxytetradecanoyl)-N-acetylglucosamine <=> UDP-3-O-(3-hydroxytetradecanoyl)-D-glucosamine. UDP-3-O-(3-hydroxytetradecanoyl)-N-acetylglucosamine + H2O <=> UDP-3-O-(3-hydroxytetradecanoyl)-D-glucosamine + Acetate (R04587, EC 3.5.1.108). Catalysed by UDP-3-O-[3-hydroxymyristoyl] N-acetylglucosamine deacetylase: lpxC (NEA10_14370).
UDP-3-O-(3-hydroxytetradecanoyl)-D-glucosamine <=> UDP-2,3-bis(3-hydroxytetradecanoyl)glucosamine. UDP-3-O-(3-hydroxytetradecanoyl)-D-glucosamine + (3R)-3-Hydroxytetradecanoyl-[acyl-carrier protein] <=> UDP-2,3-bis(3-hydroxytetradecanoyl)glucosamine + Acyl-carrier protein (R04550, EC 2.3.1.191). Catalysed by UDP-3-O-[3-hydroxymyristoyl] glucosamine N-acyltransferase: lpxD (NEA10_08545).
UDP-2,3-bis(3-hydroxytetradecanoyl)glucosamine + Lipid X <=> Lipid A disaccharide. UDP-2,3-bis(3-hydroxytetradecanoyl)glucosamine + Lipid X <=> UDP + Lipid A disaccharide (R04606, EC 2.4.1.182). Catalysed by lipid-A-disaccharide synthase: lpxB (NEA10_14355).
D-Ribulose 1,5-bisphosphate <=> 2-Phosphoglycolate + 3-Phospho-D-glycerate. D-Ribulose 1,5-bisphosphate + Oxygen <=> 3-Phospho-D-glycerate + 2-Phosphoglycolate (R03140, EC 4.1.1.39). Catalysed by ribulose-bisphosphate carboxylase large chain: NEA10_07310; ribulose-bisphosphate carboxylase small chain: NEA10_07320.
2-Phosphoglycolate <=> Glycolate. 2-Phosphoglycolate + H2O <=> Glycolate + Orthophosphate (R01334, EC 3.1.3.18). Catalysed by phosphoglycolate phosphatase: NEA10_10805.
Glycolate + Oxygen <=> Glyoxylate + Hydrogen peroxide (R00475, EC 1.1.3.15). Catalysed by glycolate dehydrogenase FAD-linked subunit: glcD (NEA10_20210); glycolate dehydrogenase FAD-binding subunit: NEA10_01230; glycolate dehydrogenase iron-sulfur subunit: NEA10_01240.
D-Glycerate <=> 3-Phospho-D-glycerate. ATP + D-Glycerate <=> ADP + 3-Phospho-D-glycerate (R01514, EC 2.7.1.31). Catalysed by D-glycerate 3-kinase: NEA10_14175.
Chorismate <=> 4-Hydroxybenzoate. 4-Hydroxybenzoate + Pyruvate <=> Chorismate (R01302, EC 4.1.3.40). Catalysed by chorismate lyase: NEA10_18095.
4-Hydroxybenzoate + all-trans-Polyprenyl diphosphate <=> 4-Hydroxy-3-polyprenylbenzoate. all-trans-Polyprenyl diphosphate + 4-Hydroxybenzoate <=> 4-Hydroxy-3-polyprenylbenzoate + Diphosphate (R05000, EC 2.5.1.39). Catalysed by 4-hydroxybenzoate polyprenyltransferase: NEA10_01030.
4-Hydroxy-3-polyprenylbenzoate <=> 2-Polyprenylphenol. 2-Polyprenylphenol + CO2 <=> 4-Hydroxy-3-polyprenylbenzoate (R04985, EC 4.1.1.98). Catalysed by 4-hydroxy-3-polyprenylbenzoate decarboxylase: NEA10_08785; flavin prenyltransferase: NEA10_07605.
Xylitol <=> D-Xylulose. Xylitol + NAD+ <=> D-Xylulose + NADH + H+ (R01896, EC 1.1.1.14). Catalysed by L-iditol 2-dehydrogenase: NEA10_18165.
N-Succinyl-2-L-amino-6-oxoheptanedioate <=> N-Succinyl-LL-2,6-diaminoheptanedioate. N-Succinyl-LL-2,6-diaminoheptanedioate + 2-Oxoglutarate <=> N-Succinyl-2-L-amino-6-oxoheptanedioate + L-Glutamate (R04475, EC 2.6.1.17). Catalysed by acetylornithine/N-succinyldiaminopimelate aminotransferase: NEA10_03450.
Coproporphyrin III <=> Fe-coproporphyrin III. Fe-coproporphyrin III + 2 H+ <=> Coproporphyrin III + Fe2+ (R11329, EC 4.99.1.9). Catalysed by protoporphyrin/coproporphyrin ferrochelatase: NEA10_02410, hemH.
L-Leucine <=> 4-Methyl-2-oxopentanoate. L-Leucine + 2-Oxoglutarate <=> 4-Methyl-2-oxopentanoate + L-Glutamate (R01090, EC 2.6.1.42). Catalysed by branched-chain amino acid aminotransferase: NEA10_14440.
Oxaloacetate <=> L-Aspartate. L-Aspartate + 2-Oxoglutarate <=> Oxaloacetate + L-Glutamate (R00355, EC 2.6.1.1). Catalysed by aspartate aminotransferase: NEA10_07520.
Indoleglycerol phosphate <=> Indole. Indoleglycerol phosphate <=> Indole + D-Glyceraldehyde 3-phosphate (R02340, EC 4.2.1.20). Catalysed by tryptophan synthase alpha chain: trpA; tryptophan synthase beta chain: trpB.
Nitrogen <=> Ammonia. 16 ATP + Nitrogen + 8 Reduced ferredoxin + 8 H+ + 16 H2O <=> 16 Orthophosphate + 16 ADP + 8 Oxidized ferredoxin + 2 Ammonia + Hydrogen (R05185, EC 1.18.6.1). Catalysed by nitrogenase molybdenum-iron protein alpha chain: nifD (NEA10_16925); nitrogenase iron protein NifH: nifH (NEA10_16910); nitrogenase molybdenum-iron protein beta chain: nifK (NEA10_16930).
Acetate <=> Acetyl phosphate. ATP + Acetate <=> ADP + Acetyl phosphate (R00315, EC 2.7.2.1). Catalysed by acetate kinase: NEA10_14070.
Acetate <=> Acetyl-CoA. ATP + Acetate + CoA <=> AMP + Diphosphate + Acetyl-CoA (R00235, EC 6.2.1.1). Catalysed by acetyl-CoA synthetase: acs (NEA10_00140).
5,10-Methylenetetrahydrofolate <=> 5-Methyltetrahydrofolate. 5-Methyltetrahydrofolate + NAD+ <=> 5,10-Methylenetetrahydrofolate + NADH + H+ (R07168, EC 1.5.1.54). Catalysed by methylenetetrahydrofolate reductase (NADH): NEA10_01475.
3-Amino-2-oxopropyl phosphate <=> Pyridoxine phosphate. 3-Amino-2-oxopropyl phosphate + 1-Deoxy-D-xylulose 5-phosphate <=> Pyridoxine phosphate + Orthophosphate + 2 H2O (R05838, EC 2.6.99.2). Catalysed by pyridoxine 5-phosphate synthase: NEA10_17610.
Pyridoxine phosphate <=> Pyridoxal phosphate. Pyridoxine phosphate + Oxygen <=> Hydrogen peroxide + Pyridoxal phosphate (R00278, EC 1.4.3.5). Catalysed by pyridoxamine 5'-phosphate oxidase: NEA10_14450.
2-Dehydro-3-deoxy-6-phospho-D-gluconate <=> D-Glyceraldehyde 3-phosphate + Pyruvate (R05605, EC 4.1.2.14). Catalysed by 2-dehydro-3-deoxyphosphogluconate aldolase / (4S)-4-hydroxy-2-oxoglutarate aldolase: NEA10_12320.
Thiamin monophosphate <=> Thiamine. Thiamin monophosphate + H2O <=> Thiamine + Orthophosphate (R02135, EC 3.1.3.100). Catalysed by ribosome biogenesis GTPase / thiamine phosphate phosphatase: rsgA (NEA10_20375).
UDP-N-acetyl-alpha-D-glucosamine <=> UDP-2-acetamido-2,6-dideoxy-beta-L-arabino-hexos-4-ulose. UDP-N-acetyl-alpha-D-glucosamine <=> UDP-2-acetamido-2,6-dideoxy-beta-L-arabino-hexos-4-ulose + H2O (R09697, EC 4.2.1.115). Catalysed by UDP-N-acetylglucosamine 4,6-dehydratase: pseB (NEA10_13770).
2-trans,6-trans-Farnesal <=> Farnesoic acid. 2-trans,6-trans-Farnesal + NAD+ + H2O <=> Farnesoic acid + NADH + H+ (R08146, EC 1.2.1.3). Catalysed by aldehyde dehydrogenase (NAD+): NEA10_16760.
5-Amino-6-(1-D-ribitylamino)uracil <=> 5-Amino-5-(4-hydroxybenzyl)-6-(D-ribitylimino)-5,6-dihydrouracil. 5-Amino-6-(1-D-ribitylamino)uracil + L-Tyrosine + S-Adenosyl-L-methionine <=> 5-Amino-5-(4-hydroxybenzyl)-6-(D-ribitylimino)-5,6-dihydrouracil + Iminoglycine + L-Methionine + 5'-Deoxyadenosine (R12161, EC 2.5.1.147). Catalysed by 5-amino-6-(D-ribitylamino)uracil---L-tyrosine 4-hydroxyphenyl transferase: cofH (NEA10_15280).
5-Amino-5-(4-hydroxybenzyl)-6-(D-ribitylimino)-5,6-dihydrouracil <=> 7,8-Didemethyl-8-hydroxy-5-deazariboflavin. 5-Amino-5-(4-hydroxybenzyl)-6-(D-ribitylimino)-5,6-dihydrouracil + S-Adenosyl-L-methionine <=> 7,8-Didemethyl-8-hydroxy-5-deazariboflavin + Ammonia + L-Methionine + 5'-Deoxyadenosine (R12162, EC 4.3.1.32). Catalysed by 7,8-didemethyl-8-hydroxy-5-deazariboflavin synthase: cofG (NEA10_11590).
7,8-Diaminononanoate <=> Dethiobiotin. ATP + 7,8-Diaminononanoate + CO2 <=> ADP + Orthophosphate + Dethiobiotin (R03182, EC 6.3.3.3). Catalysed by dethiobiotin synthetase: bioD.
7,8-Dihydroneopterin 3'-triphosphate <=> 6-Pyruvoyltetrahydropterin. 7,8-Dihydroneopterin 3'-triphosphate <=> 6-Pyruvoyltetrahydropterin + Triphosphate (R04286, EC 4.2.3.12). Catalysed by 6-pyruvoyltetrahydropterin/6-carboxytetrahydropterin synthase: NEA10_13480.
(2R)-O-Phospho-3-sulfolactate <=> (2R)-3-Sulfolactate. (2R)-O-Phospho-3-sulfolactate + H2O <=> (2R)-3-Sulfolactate + Orthophosphate (R05789, EC 3.1.3.71). Catalysed by 2-phosphosulfolactate phosphatase: NEA10_16450.
(2R)-3-Sulfolactate <=> 3-Sulfopyruvate. (2R)-3-Sulfolactate + NAD+ <=> 3-Sulfopyruvate + NADH + H+ (R07136, EC 1.1.1.37). Catalysed by malate dehydrogenase: mdh.
D-glycero-beta-D-manno-Heptose 7-phosphate <=> D-glycero-beta-D-manno-Heptose 1,7-bisphosphate. ATP + D-glycero-beta-D-manno-Heptose 7-phosphate <=> ADP + D-glycero-beta-D-manno-Heptose 1,7-bisphosphate (R05646, EC 2.7.1.167). Catalysed by D-glycero-beta-D-manno-heptose-7-phosphate kinase: NEA10_14930.
D-glycero-beta-D-manno-Heptose 1-phosphate <=> ADP-D-glycero-beta-D-manno-heptose. ATP + D-glycero-beta-D-manno-Heptose 1-phosphate <=> Diphosphate + ADP-D-glycero-beta-D-manno-heptose (R05644, EC 2.7.7.70). Catalysed by D-glycero-beta-D-manno-heptose 1-phosphate adenylyltransferase: NEA10_18950.
3-(4-Hydroxyphenyl)pyruvate <=> Homogentisate. 3-(4-Hydroxyphenyl)pyruvate + Oxygen <=> Homogentisate + CO2 (R02521, EC 1.13.11.27). Catalysed by 4-hydroxyphenylpyruvate dioxygenase: hppD (NEA10_01225).
3-Aminopropanal <=> beta-Alanine. 3-Aminopropanal + NAD+ + H2O <=> beta-Alanine + NADH + H+ (R00904, EC 1.2.1.3). Catalysed by aldehyde dehydrogenase (NAD+): NEA10_16760.
CDP-3,6-dideoxy-D-glucose <=> CDP-3,6-dideoxy-D-mannose (R04266, EC 5.1.3.10). Catalysed by CDP-paratose 2-epimerase: NEA10_03525, NEA10_03535.
L-Histidine <=> Hercynine. L-Histidine + 3 S-Adenosyl-L-methionine + H+ <=> Hercynine + 3 S-Adenosyl-L-homocysteine (R01169, EC 2.1.1.44). Catalysed by L-histidine Nalpha-methyltransferase: egtD (NEA10_06395).
Decaprenol phosphate + UDP-N-acetyl-D-glucosamine <=> GlcNAc-pyrophosphoryldecaprenol. UDP-N-acetyl-D-glucosamine + Decaprenol phosphate <=> UMP + GlcNAc-pyrophosphoryldecaprenol (R12075, EC 2.7.8.35). Catalysed by UDP-GlcNAc:undecaprenyl-phosphate/decaprenyl-phosphate GlcNAc-1-phosphate transferase: NEA10_10420.
1D-myo-Inositol 3-phosphate <=> myo-Inositol. 1D-myo-Inositol 3-phosphate + H2O <=> myo-Inositol + Orthophosphate (R01187, EC 3.1.3.25). Catalysed by myo-inositol-1(or 4)-monophosphatase: NEA10_00775.
N4-Acetylaminobutanal <=> 4-Acetamidobutanoate. N4-Acetylaminobutanal + NAD+ + H2O <=> 4-Acetamidobutanoate + NADH + H+ (R05050, EC 1.2.1.3). Catalysed by aldehyde dehydrogenase (NAD+): NEA10_16760.
1-Acyl-sn-glycerol 3-phosphate <=> Phosphatidate. Phosphatidate + CoA <=> 1-Acyl-sn-glycerol 3-phosphate + Acyl-CoA (R02241, EC 2.3.1.51). Catalysed by 1-acyl-sn-glycerol-3-phosphate acyltransferase: NEA10_01270.
2,5-Dioxopentanoate <=> 2-Oxoglutarate. 2,5-Dioxopentanoate + NADP+ + H2O <=> 2-Oxoglutarate + NADPH + H+ (R00264, EC 1.2.1.3). Catalysed by aldehyde dehydrogenase (NAD+): NEA10_16760.
(S)-1-Pyrroline-5-carboxylate <=> L-Proline. L-Proline + NAD+ <=> (S)-1-Pyrroline-5-carboxylate + NADH + H+ (R01248, EC 1.5.1.2). Catalysed by pyrroline-5-carboxylate reductase: proC.
1,6-Anhydro-N-acetyl-beta-muramate <=> N-Acetylmuramic acid 6-phosphate. ATP + 1,6-Anhydro-N-acetyl-beta-muramate + H2O <=> ADP + N-Acetylmuramic acid 6-phosphate (R12755, EC 2.7.1.170). Catalysed by anhydro-N-acetylmuramic acid kinase: NEA10_04505.
3-Phospho-D-glycerate <=> 3-Phosphonooxypyruvate. 3-Phospho-D-glycerate + NAD+ <=> 3-Phosphonooxypyruvate + NADH + H+ (R01513, EC 1.1.1.95). Catalysed by D-3-phosphoglycerate dehydrogenase / 2-oxoglutarate reductase: serA (NEA10_09425).
Succinate semialdehyde <=> Succinate. Succinate semialdehyde + NAD+ + H2O <=> Succinate + NADH + H+ (R00713, EC 1.2.1.16). Catalysed by succinate-semialdehyde dehydrogenase / glutarate-semialdehyde dehydrogenase: NEA10_02595.
Succinate semialdehyde <=> Succinate. Succinate semialdehyde + NADP+ + H2O <=> Succinate + NADPH + H+ (R00714, EC 1.2.1.16, 1.2.1.79). Catalysed by succinate-semialdehyde dehydrogenase / glutarate-semialdehyde dehydrogenase: NEA10_02595.
alpha-D-Glucose 6-phosphate <=> D-Glucose 1-phosphate. D-Glucose 1-phosphate <=> alpha-D-Glucose 6-phosphate (R00959, EC 5.4.2.2). Catalysed by phosphoglucomutase: NEA10_05925.
Phosphatidate <=> CDP-diacylglycerol. CTP + Phosphatidate <=> Diphosphate + CDP-diacylglycerol (R01799, EC 2.7.7.41). Catalysed by phosphatidate cytidylyltransferase: NEA10_14390.
L-Arogenate <=> L-Phenylalanine. L-Arogenate <=> L-Phenylalanine + H2O + CO2 (R00691, EC 4.2.1.51). Catalysed by prephenate dehydratase: pheA.
UDP-glucose <=> UDP-6-sulfoquinovose. UDP-glucose + Sulfite <=> UDP-6-sulfoquinovose + H2O (R05775, EC 3.13.1.1). Catalysed by UDP-sulfoquinovose synthase: NEA10_16725.
gamma-L-Glutamyl-L-cysteine <=> Glutathione. ATP + gamma-L-Glutamyl-L-cysteine + Glycine <=> ADP + Orthophosphate + Glutathione (R00497, EC 6.3.2.3). Catalysed by glutathione synthase: gshB (NEA10_10010).
2-Methyl-6-solanyl-1,4-benzoquinol <=> Plastoquinol-9. S-Adenosyl-L-methionine + 2-Methyl-6-solanyl-1,4-benzoquinol <=> S-Adenosyl-L-homocysteine + Plastoquinol-9 (R10709, EC 2.1.1.295). Catalysed by MPBQ/MSBQ methyltransferase: NEA10_13165.
UDP-N-acetyl-alpha-D-glucosamine <=> UDP-N-acetyl-D-mannosamine (R00420, EC 5.1.3.14). Catalysed by UDP-N-acetylglucosamine 2-epimerase (non-hydrolysing): wecB (NEA10_03725).
Hexadecanoic acid <=> Palmitoyl-CoA. ATP + Hexadecanoic acid + CoA <=> AMP + Palmitoyl-CoA + Diphosphate (R01280, EC 6.2.1.3). Catalysed by long-chain-fatty-acid---CoA ligase: NEA10_03040.
